One subsystem of SRR9274596.asm1 (Gibbons-Lab/2021_microbiome_course_data), a genome-scale metabolic model of an organism or community that the file does not name: 19 reactions and 7 genes.
The model file names no subsystems; reactions are grouped by the subsystem or pathway that their identifiers have in BiGG, VMH, KEGG or MetaCyc, so a group may be only a fragment of its pathway.

reaction | equation | compartment | EC | gene rule | PMID
Beta-ureidopropionase | N-Carbamoyl-beta-alanine + H2O + 2 H+ -> Beta-Alanine + CO2 + Ammonium | cytosol | 3.5.1.6 | k141_241_7 | -
DATP:cytidine 5'-phosphotransferase | Cytidine + DATP -> CMP + DADP + H+ | cytosol | 2.7.1.48 | k141_393_12 | -
DATP:uridine 5'-phosphotransferase | DATP + Uridine -> DADP + H+ + UMP | cytosol | 2.7.1.48 | k141_393_12 | -
DCMP deaminase | DCMP + H2O + H+ -> DUMP + Ammonium | cytosol | 3.5.4.12 | k141_218_15 or k141_402_6 | -
DGTP:cytidine 5'-phosphotransferase | Cytidine + DGTP -> CMP + DGDP + H+ | cytosol | 2.7.1.48 | k141_393_12 | -
DGTP:uridine 5'-phosphotransferase | DGTP + Uridine -> DGDP + H+ + UMP | cytosol | 2.7.1.48 | k141_393_12 | -
DTTP:cytidine 5'-phosphotransferase | Cytidine + DTTP -> CMP + DTDP + H+ | cytosol | 2.7.1.48 | k141_393_12 | -
DTTP:uridine 5'-phosphotransferase | DTTP + Uridine -> DTDP + H+ + UMP | cytosol | 2.7.1.48 | k141_393_12 | -
RNTR3_2 | CTP + Reduced FMN -> DCTP + FMN C17H19N4O9P + H2O | cytosol | - | k141_176_25 | -
DCTP:cytidine 5'-phosphotransferase | Cytidine + DCTP -> CMP + DCDP + H+ | cytosol | 2.7.1.48 | k141_393_12 | -
DCTP:uridine 5'-phosphotransferase | DCTP + Uridine -> DCDP + H+ + UMP | cytosol | 2.7.1.48 | k141_393_12 | -
RNTR4_2 | Reduced FMN + UTP -> DUTP + FMN C17H19N4O9P + H2O | cytosol | - | k141_176_25 | -
DUTP:cytidine 5'-phosphotransferase | Cytidine + DUTP <-> CMP + DUDP + H+ | cytosol | 2.7.1.48 | k141_393_12 | -
DUTP:uridine 5'-phosphotransferase | DUTP + Uridine -> DUDP + H+ + UMP | cytosol | 2.7.1.48 | k141_393_12 | -
UTP:cytidine 5'-phosphotransferase | Cytidine + UTP -> CMP + H+ + UDP | cytosol | 2.7.1.48 | k141_393_12 | -
UTP:uridine 5'-phosphotransferase | Uridine + UTP -> H+ + UDP + UMP | cytosol | 2.7.1.48 | k141_393_12 | -
ITP:cytidine 5'-phosphotransferase | Cytidine + ITP -> CMP + H+ + IDP | cytosol | 2.7.1.48 | k141_360_82 or k141_393_12 | -
Pyruvate kinase(5) | H+ + IDP + Phosphoenolpyruvate -> ITP + Pyruvate | cytosol | 2.7.1.40 | k141_294_19 | -
Uridine kinase (ITP:Uridine) | ITP + Uridine -> H+ + IDP + UMP | cytosol | 2.7.1.48 | k141_360_82 or k141_393_12 | -

Subsystem: Pyrimidine metabolism